UDP-N-acetylmuramoyl-pentapeptide biosynthesis II (lysine-containing) in an organism or community that the file does not name
Subsystem of GCA_000742135.1 (dienerlab/2026_strain_course), a genome-scale metabolic model of an organism or community that the file does not name. It holds 12 reactions and 11 genes.

reaction | equation | compartment | EC | gene rule | PMID
rxn00193_c0: glutamate racemase | L-Glutamate ⇌ D-Glutamate | cytosol | 5.1.1.3 | KN046818_1_3131 or KN046818_1_3339 or KN046818_1_4748 | -
rxn02008_c0: UDP-N-acetylmuramoyl-L-alanine:D-glutamate ligase(ADP-forming) | ATP + D-Glutamate + UDP-N-acetylmuramoyl-L-alanine → Phosphate + H+ + ADP + UDP-N-acetylmuramoyl-L-alanyl-D-glutamate | cytosol | 6.3.2.9 | KN046818_1_549 | -
rxn02009_c0: UDP-N-acetylmuramoyl-L-alanyl-D-glutamate:L-lysine gamma-ligase (ADP-forming) | ATP + L-Lysine + UDP-N-acetylmuramoyl-L-alanyl-D-glutamate → Phosphate + H+ + ADP + UDP-N-acetylmuramoyl-L-alanyl-D-glutamyl-L-lysine | cytosol | 6.3.2.7 | KN046818_1_546 | -
rxn03140_c0: UDP-N-acetylmuramoyl-L-alanyl-D-glutamyl-L-lysine:alanyl-D-alanine ligase (ADP-forming) | ATP + Ala-Ala + UDP-N-acetylmuramoyl-L-alanyl-D-glutamyl-L-lysine → Phosphate + H+ + ADP + UDP-N-acetylmuramoyl-L-alanyl-D-glutamyl-L-lysyl-D-alanyl-D-alanine | cytosol | 6.3.2.10 | KN046818_1_547 | -
rxn02010_c0: UDP-N-acetylmuramoyl-L-alanyl-D-glutamate:L-lysine ligase | ATP + L-Lysine + UDP-N-acetylmuramoyl-L-alanyl-D-glutamate → Phosphate + H+ + ADP + UDP-N-acetylmuramoyl-L-alanyl-gamma-D-glutamyl-L-lysine | cytosol | 6.3.2.7 | KN046818_1_546 | -
rxn03141_c0: UDP-N-acetylmuramoyl-L-alanyl-D-glutamyl-L-lysine:alanyl-D-alanine | ATP + Ala-Ala + UDP-N-acetylmuramoyl-L-alanyl-gamma-D-glutamyl-L-lysine → Phosphate + H+ + ADP + UDPMurAc(oyl-L-Ala-D-gamma-Glu-L-Lys-D-Ala-D-Ala) | cytosol | 6.3.2.10 | KN046818_1_547 | -
rxn00461_c0: Phosphoenolpyruvate:UDP-N-acetyl-D-glucosamine 1-carboxyvinyl-transferase | Phosphoenolpyruvate + UDP-N-acetylglucosamine → Phosphate + UDP-N-acetylglucosamine enolpyruvate | cytosol | 2.5.1.7 | KN046818_1_2959 | -
rxn02284_c0: UDP-N-acetylmuramate:NADP+ oxidoreductase | H+ + NADH + UDP-N-acetylglucosamine enolpyruvate → NAD + UDP-MurNAc | cytosol | 1.3.1.98 | KN046818_1_4861 | -
rxn02286_c0: UDP-N-acetylmuramate:L-alanine ligase (ADP-forming) | ATP + L-Alanine + UDP-MurNAc → Phosphate + H+ + ADP + UDP-N-acetylmuramoyl-L-alanine | cytosol | 6.3.2.8 | KN046818_1_552 | -
rxn02285_c0: UDP-N-acetylmuramate:NADP+ oxidoreductase | H+ + NADPH + UDP-N-acetylglucosamine enolpyruvate → NADP + UDP-MurNAc | cytosol | 1.3.1.98 | KN046818_1_4861 | -
rxn00851_c0: D-AlanineD-Alanine ligase (ADP-forming) | ATP + 2 D-Alanine → Phosphate + H+ + ADP + Ala-Ala | cytosol | 6.3.2.4 | KN046818_1_553 or KN046818_1_797 | -
rxn03164_c0: UDP-N-acetylmuramoyl-L-alanyl-D-glutamyl-meso-2,6-diaminoheptanedioate:D-alanyl-D-alanine ligase(ADP-forming) | ATP + Ala-Ala + UDP-N-acetylmuramoyl-L-alanyl-D-gamma-glutamyl-meso-2-6-diaminopimelate → Phosphate + H+ + ADP + UDP-N-acetylmuramoyl-L-alanyl-D-glutamyl-6-carboxy-L-lysyl-D-alanyl- D-alanine | cytosol | 6.3.2.10 | KN046818_1_547 | -